Purine metabolism in an organism or community that the file does not name
Subsystem of AAA028P02_SEED_model (celawson87/reverseEcology), a genome-scale metabolic model of an organism or community that the file does not name. It holds 35 reactions and 22 genes.
The model file names no subsystems; reactions are grouped by the subsystem or pathway that their identifiers have in BiGG, VMH, KEGG or MetaCyc, so a group may be only a fragment of its pathway.

reaction | equation | compartment | EC | gene rule | PMID
Deoxyadenosine aminohydrolase | Deoxyadenosine + H+ + H2O → NH3 + Deoxyinosine | cytosol_0 | 3.5.4.4 | kb|g.261692.CDS.785 | -
Deoxyinosine:orthophosphate ribosyltransferase | H+ + Deoxyinosine + Phosphate ⇌ HYXN + deoxyribose-1-phosphate | cytosol_0 | 2.4.2.4 | kb|g.261692.CDS.782 | -
inosine:orthophosphate ribosyltransferase | Inosine + H+ + Phosphate ⇌ Ribose 1-phosphate + HYXN | cytosol_0 | 2.4.2.15 | kb|g.261692.CDS.782 | -
Xanthosine:orthophosphate ribosyltransferase | H+ + Xanthosine + Phosphate ⇌ Ribose 1-phosphate + XAN | cytosol_0 | 2.4.2.1 | kb|g.261692.CDS.782 | -
Adenosine:orthophosphate ribosyltransferase | H+ + Adenosine + Phosphate ⇌ Ribose 1-phosphate + Adenine | cytosol_0 | 2.4.2.1 | kb|g.261692.CDS.782 | -
Deoxyadenosine:orthophosphate ribosyltransferase | Deoxyadenosine + H+ + Phosphate ⇌ Adenine + deoxyribose-1-phosphate | cytosol_0 | 2.4.2.4 | kb|g.261692.CDS.782 | -
Deoxyguanosine:orthophosphate ribosyltransferase | H+ + Phosphate + Deoxyguanosine ⇌ Guanine + deoxyribose-1-phosphate | cytosol_0 | 2.4.2.4 | kb|g.261692.CDS.782 | -
guanosine:orthophosphate ribosyltransferase | H+ + Phosphate + Guanosine ⇌ Ribose 1-phosphate + Guanine | cytosol_0 | 2.4.2.15 | kb|g.261692.CDS.782 | -
ATP:nucleoside-diphosphate phosphatransferase | ATP + dADP ⇌ dATP + ADP | cytosol_0 | 2.7.4.6 | kb|g.261692.CDS.46 | -
ATP:GTP 3'-pyrophosphotransferase | ATP + GTP ⇌ AMP + Guanosine 5'-triphosphate,3'-diphosphate | cytosol_0 | 2.7.6.5 | kb|g.261692.CDS.463 | -
IMP 1,2-hydrolase (decyclizing) | IMP + H2O ⇌ FAICAR | cytosol_0 | 3.5.4.10 | kb|g.261692.CDS.816 and kb|g.261692.CDS.816 | -
10-Formyltetrahydrofolate:5'-phosphoribosyl-5-amino-4- | 10-Formyltetrahydrofolate + AICAR ⇌ Tetrahydrofolate + FAICAR | cytosol_0 | 2.1.2.3 | kb|g.261692.CDS.816 and kb|g.261692.CDS.816 | -
10-Formyltetrahydrofolate:5'-phosphoribosylglycinamide | 10-Formyltetrahydrofolate + GAR ⇌ H+ + Tetrahydrofolate + N-Formyl-GAR | cytosol_0 | 2.1.2.2 | kb|g.261692.CDS.817 | -
5'-Phosphoribosylformylglycinamide:L-glutamine amido-ligase | ATP + H2O + L-Glutamine + N-Formyl-GAR → H+ + 5'-Phosphoribosylformylglycinamidine + Phosphate + L-Glutamate + ADP | cytosol_0 | 6.3.5.3 | unknown gene and kb|g.261692.CDS.158 and kb|g.261692.CDS.159 | -
2-(Formamido)-N1-(5-phosphoribosyl)acetamidine cyclo-ligase | ATP + 5'-Phosphoribosylformylglycinamidine ⇌ H+ + Phosphate + ADP + AIR | cytosol_0 | 6.3.3.1 | kb|g.261692.CDS.166 | -
Adenosine aminohydrolase | H+ + H2O + Adenosine → Inosine + NH3 | cytosol_0 | 3.5.4.4 | kb|g.261692.CDS.785 | -
1-(5-Phosphoribosyl)-5-amino-4-carboxyimidazole:L-aspartate ligase | 5'-Phosphoribosyl-4-carboxy-5-aminoimidazole + ATP + L-Aspartate → 2 H+ + Phosphate + ADP + SAICAR | cytosol_0 | 6.3.2.6 | kb|g.261692.CDS.161 | -
1-(5'-Phosphoribosyl)-5-amino-4-(N-succinocarboxamide)-imidazole | SAICAR ⇌ AICAR + Fumarate | cytosol_0 | 4.3.2.2 | kb|g.261692.CDS.122 | -
N6-(1,2-Dicarboxyethyl)AMP AMP-lyase | Adenylosuccinate ⇌ AMP + Fumarate | cytosol_0 | 4.3.2.2 | kb|g.261692.CDS.122 | -
ADPribose ribophosphohydrolase | H2O + ADPribose → AMP + ribose-5-phosphate | cytosol_0 | 3.6.1.13 | kb|g.261692.CDS.720 | -
ATP:nucleoside-diphosphate phosphatransferase | ATP + IDP ⇌ ITP + ADP | cytosol_0 | 2.7.4.6 | kb|g.261692.CDS.46 | -
5-Phosphoribosylamine:pyrophosphate phosphoribosyltransferase | H2O + L-Glutamine + PRPP → 5-Phosphoribosylamine + PPi + L-Glutamate | cytosol_0 | 2.4.2.14 | kb|g.261692.CDS.165 | -
5-Phospho-D-ribosylamine:glycine ligase (ADP-forming) | ATP + 5-Phosphoribosylamine + Glycine → H+ + GAR + Phosphate + ADP | cytosol_0 | 6.3.4.13 | kb|g.261692.CDS.162 | -
IMP:NAD+ oxidoreductase | IMP + H2O + NAD ⇌ H+ + XMP + NADH | cytosol_0 | 1.1.1.205 | kb|g.261692.CDS.833 or kb|g.261692.CDS.832 | -
Xanthosine-5'-phosphate:L-glutamine amido-ligase (AMP-forming) | ATP + XMP + H2O + L-Glutamine → H+ + AMP + GMP + PPi + L-Glutamate | cytosol_0 | 6.3.5.2 | kb|g.261692.CDS.823 | -
ATP:(d)GMP phosphotransferase | ATP + GMP ⇌ ADP + GDP | cytosol_0 | 2.7.4.8 | kb|g.261692.CDS.488 | -
1-(5-Phospho-D-ribosyl)-5-amino-4-imidazolecarboxylate carboxy-lyase | 5'-Phosphoribosyl-4-carboxy-5-aminoimidazole + H+ → CO2 + AIR | cytosol_0 | 4.1.1.21 | kb|g.261692.CDS.771 or kb|g.261692.CDS.770 | -
IMP:L-aspartate ligase (GDP-forming) | IMP + L-Aspartate + GTP → 2 H+ + Phosphate + Adenylosuccinate + GDP | cytosol_0 | 6.3.4.4 | kb|g.261692.CDS.154 | -
ATP:(d)GMP phosphotransferase | dGMP + ATP ⇌ dGDP + ADP | cytosol_0 | 2.7.4.8 | kb|g.261692.CDS.488 | -
ATP:nucleoside-diphosphate phosphatransferase | ATP + dGDP ⇌ dGTP + ADP | cytosol_0 | 2.7.4.6 | kb|g.261692.CDS.46 | -
dGTP triphosphohydrolase | dGTP + H2O ⇌ H+ + Deoxyguanosine + Triphosphate | cytosol_0 | 3.1.5.1 | kb|g.261692.CDS.84 | -
ATP:nucleoside-diphosphate phosphatransferase | ATP + GDP ⇌ GTP + ADP | cytosol_0 | 2.7.4.6 | kb|g.261692.CDS.46 | -
ATP phosphohydrolase (protein-secreting) | ATP + H2O → H+ + Phosphate + ADP | cytosol_0 | 3.6.3.50 | unknown gene | -
rxn04457 | H+ + 5-Hydroxy-2-oxo-4-ureido-2,5-dihydro-1H-imidazole-5-carboxylate → CO2 + (R)-Allantoin | cytosol_0 | - | unknown gene | -
rxn04456 | H+ + 5-Hydroxy-2-oxo-4-ureido-2,5-dihydro-1H-imidazole-5-carboxylate → Allantoin + CO2 | cytosol_0 | 4.1.1.- | unknown gene | -

Genes: kb|g.261692.CDS.166, kb|g.261692.CDS.782, kb|g.261692.CDS.785, kb|g.261692.CDS.816, kb|g.261692.CDS.46, kb|g.261692.CDS.463, kb|g.261692.CDS.488, kb|g.261692.CDS.122, kb|g.261692.CDS.161, kb|g.261692.CDS.158, kb|g.261692.CDS.159, kb|g.261692.CDS.720, kb|g.261692.CDS.823, kb|g.261692.CDS.165, kb|g.261692.CDS.833, kb|g.261692.CDS.832, kb|g.261692.CDS.771, kb|g.261692.CDS.770, kb|g.261692.CDS.154, kb|g.261692.CDS.817, kb|g.261692.CDS.84, kb|g.261692.CDS.162